Path2Models BMID000000141129: Valine, leucine and isoleucine biosynthesis
Organism: Meiothermus silvanus (strain ATCC 700542 / DSM 9946 / VI-R2)
24 reactions and 27 genes.
The model assigns no subsystems; reactions are grouped by the KEGG pathway of their KEGG reaction, so a group may be only a fragment of its pathway. Arrows are two-way because the pipeline did not curate directions.

1. R03898 (MNXR15483_i), EC 4.2.1.35
   H2O + citraconate(2-) <=> D-erythro-3-methylmalate(2-)  (intracellular)
   Genes: Mesil_1602 or Mesil_1604

2. (2R,3S)-3-methylmalate:NAD+ oxidoreductase (MNXR14719_i), EC 1.1.1.85, 1.1.1.n5
   NADH(2-) + CO(2) + 2-oxobutanoate <=> D-erythro-3-methylmalate(2-) + NAD(+)  (intracellular)
   Genes: Mesil_1601

3. 3-Isopropylmalate:NAD+ oxidoreductase (MNXR3132_i), EC 1.1.1.85
   H(+) + NADH(2-) + (2S)-2-isopropyl-3-oxosuccinate(2-) <=> NAD(+) + (2R,3S)-3-isopropylmalate(2-)  (intracellular)
   Genes: Mesil_1601 or MetaCyc_GJ9Q_1358_MONOMER or MetaCyc_GJ9Q_1630_MONOMER

4. 3-Isopropylmalate hydro-lyase (MNXR3133_i), EC 4.2.1.33
   (2R,3S)-3-isopropylmalate(2-) <=> 2-isopropylmaleate(2-) + H2O  (intracellular)
   Genes: Mesil_1602 or Mesil_1604 or MetaCyc_GJ9Q_450_MONOMER or MetaCyc_GJ9Q_451_MONOMER or MetaCyc_GJ9Q_1631_MONOMER or MetaCyc_GJ9Q_1633_MONOMER

5. 2-Isopropylmalate hydro-lyase (MNXR3134_i), EC 4.2.1.33
   (2S)-2-isopropylmalate(2-) <=> 2-isopropylmaleate(2-) + H2O  (intracellular)
   Genes: Mesil_1602 or Mesil_1604 or MetaCyc_GJ9Q_450_MONOMER or MetaCyc_GJ9Q_451_MONOMER or MetaCyc_GJ9Q_1631_MONOMER or MetaCyc_GJ9Q_1633_MONOMER

6. L-leucine:NAD+ oxidoreductase (deaminating) (MNXR5732_i), EC 1.4.1.9
   H(+) + NADH(2-) + NH4(+) + 4-methyl-2-oxopentanoate <=> L-leucine zwitterion + H2O + NAD(+)  (intracellular)
   Genes: Mesil_0041 or Mesil_0662

7. L-Leucine:2-oxoglutarate aminotransferase (MNXR31792_i), EC 2.6.1.42, 2.6.1.6, 2.6.1.67
   4-methyl-2-oxopentanoate + L-glutamate <=> L-leucine zwitterion + 2-oxoglutarate  (intracellular)
   Genes: Mesil_0041 or Mesil_0662 or MetaCyc_GJ9Q_42_MONOMER

8. L-Valine:2-oxoglutarate aminotransferase (MNXR32586_i), EC 2.6.1.42, 2.6.1.6
   3-methyl-2-oxobutanoate + L-glutamate <=> L-valine zwitterion + 2-oxoglutarate  (intracellular)
   Genes: Mesil_0041 or Mesil_0662 or MetaCyc_GJ9Q_42_MONOMER

9. L-Isoleucine:2-oxoglutarate aminotransferase (MNXR31743_i), EC 2.6.1.42, 2.6.1.67
   2-oxoglutarate + L-isoleucine zwitterion <=> (S)-3-methyl-2-oxovalerate + L-glutamate  (intracellular)
   Genes: Mesil_0041 or Mesil_0662 or MetaCyc_GJ9Q_42_MONOMER

10. (R)-2,3-Dihydroxy-3-methylpentanoate hydro-lyase (MNXR1536_i), EC 4.2.1.9
   H2O + (S)-3-methyl-2-oxovalerate <=> (2R,3R)-2,3-dihydroxy-3-methylpentanoate  (intracellular)
   Genes: Mesil_1599 or MetaCyc_GJ9Q_1628_MONOMER

11. (R)-2,3-Dihydroxy-3-methylpentanoate:NADP+ oxidoreductase (isomerizing) (MNXR15892_i), EC 1.1.1.86
   H(+) + (R)-3-hydroxy-3-methyl-2-oxopentanoate + NADPH <=> (2R,3R)-2,3-dihydroxy-3-methylpentanoate + NADP(+)  (intracellular)
   Genes: Mesil_2142

12. (R)-2,3-Dihydroxy-3-methylbutanoate:NADP+ oxidoreductase (isomerizing) (MNXR15675_i), EC 1.1.1.86
   H(+) + 3-hydroxy-3-methyl-2-oxobutanoate + NADPH <=> NADP(+) + 2,3-dihydroxy-3-methylbutanoate  (intracellular)
   Genes: Mesil_2142

13. 2,3-Dihydroxy-3-methylbutanoate hydro-lyase (MNXR1535_i), EC 4.2.1.9
   2,3-dihydroxy-3-methylbutanoate <=> H2O + 3-methyl-2-oxobutanoate  (intracellular)
   Genes: Mesil_1599 or MetaCyc_GJ9Q_1628_MONOMER

14. acetyl-CoA:3-methyl-2-oxobutanoate C-acetyltransferase (thioester-hydrolysing, carboxymethyl-forming) (MNXR3135_i), EC 2.3.3.13, 4.1.3.12
   H2O + acetyl-CoA(4-) + 3-methyl-2-oxobutanoate <=> H(+) + CoA + (2S)-2-isopropylmalate(2-)  (intracellular)
   Genes: Mesil_2140 or Mesil_2141 or MetaCyc_GJ9Q_2179_MONOMER or MetaCyc_GJ9Q_2180_MONOMER

15. L-Valine:pyruvate aminotransferase (MNXR5342_i), EC 2.6.1.66
   3-methyl-2-oxobutanoate + L-alanine zwitterion <=> L-valine zwitterion + pyruvate  (intracellular)
   Genes: Mesil_0041 or Mesil_0662 or MetaCyc_GJ9Q_2608_MONOMER

16. pyruvate:2-oxobutanoate acetaldehydetransferase (decarboxylating) (MNXR385_i), EC 2.2.1.6, 4.1.3.18
   H(+) + 2-oxobutanoate + pyruvate <=> (S)-2-hydroxy-2-ethyl-3-oxobutanoate + CO(2)  (intracellular)
   Genes: Mesil_2144 or Mesil_2145 or MetaCyc_GJ9Q_2183_MONOMER or MetaCyc_GJ9Q_2184_MONOMER

17. (S)-2-Aceto-2-hydroxybutanoate:NADP+ oxidoreductase (isomerizing) (MNXR15893_i), EC 1.1.1.86, 5.4.99.3
   (S)-2-hydroxy-2-ethyl-3-oxobutanoate <=> (R)-3-hydroxy-3-methyl-2-oxopentanoate  (intracellular)
   Genes: Mesil_2142

18. pyruvate:pyruvate acetaldehydetransferase (decarboxylating) (MNXR392_i), EC 2.2.1.6, 4.1.3.18
   H(+) + 2 pyruvate <=> CO(2) + 2-acetyllactate  (intracellular)
   Genes: Mesil_2144 or Mesil_2145 or MetaCyc_GJ9Q_2183_MONOMER or MetaCyc_GJ9Q_2184_MONOMER

19. 2-Acetolactate methylmutase (MNXR6714_i), EC 1.1.1.86, 5.4.99.3
   3-hydroxy-3-methyl-2-oxobutanoate <=> 2-acetyllactate  (intracellular)
   Genes: Mesil_2142

20. R01652 (MNXR3962_i), EC 1.1.1.85
   H(+) + (2S)-2-isopropyl-3-oxosuccinate(2-) <=> CO(2) + 4-methyl-2-oxopentanoate  (intracellular)
   Genes: Mesil_1601

21. L-Valine:NAD+ oxidoreductase(deaminating) (MNXR14818_i), EC 1.4.1.23, 1.4.1.9
   H(+) + NADH(2-) + NH4(+) + 3-methyl-2-oxobutanoate <=> L-valine zwitterion + H2O + NAD(+)  (intracellular)
   Genes: Mesil_0041 or Mesil_0662

22. L-Isoleucine:NAD+ oxidoreductase(deaminating) (MNXR14982_i), EC 1.4.1.9
   H2O + L-isoleucine zwitterion + NAD(+) <=> H(+) + NADH(2-) + NH4(+) + (S)-3-methyl-2-oxovalerate  (intracellular)
   Genes: Mesil_0041 or Mesil_0662

23. L-threonine ammonia-lyase (2-oxobutanoate-forming) (MNXR5058_i), EC 4.3.1.19
   NH4(+) + 2-oxobutanoate <=> L-threonine zwitterion  (intracellular)
   Genes: Mesil_0069 or Mesil_2353 or MetaCyc_GJ9Q_70_MONOMER

24. (R)-2-Methylmalate hydro-lyase (MNXR7636_i), EC 4.2.1.35
   H2O + citraconate(2-) <=> D-citramalate(2-)  (intracellular)
   Genes: Mesil_1602 or Mesil_1604